One subsystem of AGORA2 Streptococcus agalactiae GB00654, a genome-scale metabolic model of Streptococcus agalactiae GB00654, version 2.01: 20 reactions and 2 genes.

1. Chorismate pyruvate lyase, EC 4.1.3.40
   chorismate → 4-hydroxybenzoate + Pyruvate  (cytosol)

2. Hydroxybenzoate octaprenyltransferase, EC 2.5.1.39
   4-hydroxybenzoate + all-trans-Octaprenyl diphosphate → 3-Octaprenyl-4-hydroxybenzoate + Diphosphate  (cytosol)

3. Octaprenyl-hydroxybenzoate decarboxylase, EC 4.1.1.-
   3-Octaprenyl-4-hydroxybenzoate + H+ → 2-Octaprenylphenol + CO2  (cytosol)

4. 2-Octaprenylphenol hydroxylase (anaerobic)
   2-Octaprenylphenol + 2 ATP + 3 H2O + NAD+ → 2-Octaprenyl-6-hydroxyphenol + 2 ADP + 3 H+ + NADH + 2 phosphate  (cytosol)

5. 2-octaprenyl-6-hydroxyphenol methylase, EC 2.1.1.222, 2.1.1.64
   2-Octaprenyl-6-hydroxyphenol + S-Adenosyl-L-methionine → 2-Octaprenyl-6-methoxyphenol + S-Adenosyl-L-homocysteine + H+  (cytosol)

6. 2-octaprenyl-6-methoxyphenol hydroxylase (anaerobic), EC 1.14.13.-
   2-Octaprenyl-6-methoxyphenol + 2 ATP + 3 H2O + NAD+ → 2-Octaprenyl-6-methoxy-1,4-benzoquinol + 2 ADP + 3 H+ + NADH + 2 phosphate  (cytosol)

7. 2-Octaprenyl-6-methoxy-benzoquinol methylase, EC 2.1.1.201
   2-Octaprenyl-6-methoxy-1,4-benzoquinol + S-Adenosyl-L-methionine → 2-Octaprenyl-3-methyl-6-methoxy- 1,4-benzoquinol + S-Adenosyl-L-homocysteine + H+  (cytosol)

8. 2-Octaprenyl-3-methyl-6-methoxy-1,4-benzoquinol hydroxylase (anaerobic), EC 1.14.13.-
   2-Octaprenyl-3-methyl-6-methoxy- 1,4-benzoquinol + 2 ATP + 3 H2O + NAD+ → 2-Octaprenyl-3-methyl-5-hydroxy-6-methoxy-1,4-benzoquinol + 2 ADP + 3 H+ + NADH + 2 phosphate  (cytosol)

9. 3-Dimethylubiquinonol 3-methyltransferase, EC 2.1.1.64
   2-Octaprenyl-3-methyl-5-hydroxy-6-methoxy-1,4-benzoquinol + S-Adenosyl-L-methionine → S-Adenosyl-L-homocysteine + H+ + Ubiquinol-8  (cytosol)

10. S-adenosylmethione:2-demthylmenaquinone methyltransferase (menaquinone 7), reversed, EC 2.1.1.163
   S-Adenosyl-L-homocysteine + H+ + Menaquinone 7 → 2-Demethylmenaquinone 7 + S-Adenosyl-L-methionine  (cytosol)

11. 1,4-dihydroxy-2-naphthoate polyprenyltransferase, EC 2.5.1.74
   2-Demethylmenaquinone 7 + CO2 + NADH + Diphosphate → 1,4-Dihydroxy-2-naphthoate + all-trans-Heptaprenyl diphosphate + NAD+  (cytosol)

12. 1,4-dihydroxy-2-naphthoate octaprenyltransferase (EC 2.5.1.74)
   1,4-Dihydroxy-2-naphthoate + Phytyl diphosphate ⇌ CO2 + Demethylphylloquinone + H+ + Diphosphate  (cytosol)
   Genes: QOR44_RS08485

13. 1,4-dihydroxy-2-naphthoate octaprenyltransferase
   1,4-Dihydroxy-2-naphthoate + all-trans-Octaprenyl diphosphate → 2-Demethylmenaquinone 8 + CO2 + H+ + Diphosphate  (cytosol)
   Genes: 1154928.3.619.peg

14. S-adenosylmethione:2-demthylmenaquinone methyltransferase (menaquinone 8)
   2-Demethylmenaquinone 8 + S-Adenosyl-L-methionine → S-Adenosyl-L-homocysteine + H+ + Menaquinone 8  (cytosol)

15. 1,4-dihydroxy-2-naphthoate octaprenyltransferase, EC 2.5.1.74
   1,4-Dihydroxy-2-naphthoate + H+ + all-trans-Octaprenyl diphosphate → 2-Demethylmenaquinol 8 + CO2 + Diphosphate  (cytosol)
   Genes: QOR44_RS08485

16. 2 succinyl 6 hydroxy 2 4 cyclohexadiene 1 carboxylate synthase, EC 4.2.99.20, 2.2.1.9
   2-Oxoglutarate + H+ + Isochorismate ⇌ 2-Succinyl-6-hydroxy-2,4-cyclohexadiene-1-carboxylate + CO2 + Pyruvate  (cytosol)

17. O-succinylbenzoate-CoA synthase, EC 4.2.1.-
   2-Succinyl-6-hydroxy-2,4-cyclohexadiene-1-carboxylate → H2O + o-Succinylbenzoate  (cytosol)

18. o-succinylbenzoate-CoA ligase, EC 6.2.1.26
   ATP + CoA + o-Succinylbenzoate → AMP + Diphosphate + O-Succinylbenzoyl-CoA  (cytosol)

19. naphthoate synthase, EC 4.1.3.36
   O-Succinylbenzoyl-CoA → CoA + 1,4-Dihydroxy-2-naphthoate  (cytosol)

20. isochorismate synthase, EC 5.4.99.6
   chorismate ⇌ Isochorismate  (cytosol)

Subsystem: Ubiquinone and other terpenoid-quinone biosynthesis